# Sulfur cycle - Jeongeupia sp. HS-3
KEGG pathway jes01320
Organism: Jeongeupia sp. HS-3 (Prokaryotes > Bacteria > Betaproteobacteria > Jeongeupia)
Derived from the reference map by orthology, which does not show that the pathway is active here.
Class: Pathway map

Sulfur is one of the six most common chemical elements CHNOPS that constitute living organisms. This map shows a biogeochemical cycle of sulfur compounds and how different microorganisms are responsible for chemical transformations under different environments including atmospheric, hydrospheric and lithospheric environments. Details of chemical reactions and responsible enzymes are shown in map00920 for Sulfur metabolism. Here chemical transformations are represented by KEGG modules, including sulfur reduction from elemental sulfur to hydrogen sulfide by sulfur-reducing bacteria and archaea, sulfide oxidation from hydrogen sulfide to elemental sulfur by sulfur-oxidizing phototrophs, sulfur oxidataion from thiosulfate to sulfate by sulfur-oxidizing chemotrophs, dissimilatory sulfate reduction by sulfate-reducing bacteria and archaea, and assimilatory sulfate reduction by both prokaryotes and eukaryotes excluding animals.

Reactions:
- Sulfate => Adenylyl sulfate. ATP + Sulfate <=> Diphosphate + Adenylyl sulfate (R00529, EC 2.7.7.4). Catalysed by sulfate adenylyltransferase subunit 1: cysNC (JHS3_24520); sulfate adenylyltransferase subunit 2: cysD (JHS3_24510).
- 3'-Phosphoadenylyl sulfate => Sulfite. Thioredoxin + 3'-Phosphoadenylyl sulfate <=> Thioredoxin disulfide + Sulfite + Adenosine 3',5'-bisphosphate (R02021, EC 1.8.4.8). Catalysed by phosphoadenosine phosphosulfate reductase: cysH-2 (JHS3_18140).
- Sulfite => Hydrogen sulfide. Hydrogen sulfide + 3 NADP+ + 3 H2O <=> Sulfite + 3 NADPH + 3 H+ (R00858, EC 1.8.1.2). Catalysed by sulfite reductase (NADPH) hemoprotein beta-component: cysI (JHS3_06080), JHS3_17330.
- Hydrogen sulfide => L-Cysteine. O-Acetyl-L-serine + Hydrogen sulfide <=> L-Cysteine + Acetate (R00897, EC 2.5.1.47). Catalysed by cysteine synthase: cysK (JHS3_26460).

Modules complete in this genome:
- Cysteine biosynthesis, serine => cysteine (M00021)
